A KEGG organism pathway
Organism: Dolichospermum sp. UKL201 (Prokaryotes > Bacteria > Cyanobacteriota > Dolichospermum)
Derived from the reference map by orthology, which does not show that the pathway is active here.
Only part of this genome's gene assignments is listed here.

[Reaction sequence 1 (genes listed for only part of it)]
1) L-Glutamate => N-Acetyl-L-glutamate. Acetyl-CoA + L-Glutamate <=> CoA + N-Acetyl-L-glutamate (R00259, EC 2.3.1.1). Catalysed by glutamate N-acetyltransferase / amino-acid N-acetyltransferase: argJ (HEP80_02700).
2) N-Acetyl-L-glutamate => N-Acetyl-L-glutamate 5-phosphate. ATP + N-Acetyl-L-glutamate <=> ADP + N-Acetyl-L-glutamate 5-phosphate (R02649, EC 2.7.2.8). Catalysed by acetylglutamate kinase: argB (HEP80_04790).
3) N-Acetyl-L-glutamate 5-phosphate => N-Acetyl-L-glutamate 5-semialdehyde. Reaction R03443.
4) N-Acetyl-L-glutamate 5-semialdehyde => N-Acetylornithine. Reaction R02283.
5) N-Acetylornithine => L-Ornithine. N-Acetylornithine + L-Glutamate <=> L-Ornithine + N-Acetyl-L-glutamate (R02282, EC 2.3.1.35). Catalysed by glutamate N-acetyltransferase / amino-acid N-acetyltransferase: argJ.

[Reaction sequence 2 (genes listed for only part of it)]
1) Oxaloacetate + Acetyl-CoA => Citrate. Reaction R00351.
2) Citrate => Isocitrate. Citrate <=> cis-Aconitate + H2O (R01325, EC 4.2.1.3). Catalysed by aconitate hydratase 2 / 2-methylisocitrate dehydratase: acnB (HEP80_13655). Then: Isocitrate <=> cis-Aconitate + H2O (R01900, EC 4.2.1.3). Catalysed by aconitate hydratase 2 / 2-methylisocitrate dehydratase: acnB. Alternatively: Citrate <=> Isocitrate (R01324, EC 4.2.1.3). Catalysed by aconitate hydratase 2 / 2-methylisocitrate dehydratase: acnB.
3) Isocitrate => 2-Oxoglutarate. Reaction R01899 then R00268 or R00267 or R00709.

[Reaction sequence 3 (genes listed for only part of it)]
1) 3-Methyl-2-oxobutanoic acid + Acetyl-CoA => alpha-Isopropylmalate. Reaction R01213.
2) alpha-Isopropylmalate => (2R,3S)-3-Isopropylmalate. alpha-Isopropylmalate <=> 2-Isopropylmaleate + H2O (R03968, EC 4.2.1.33). Catalysed by 3-isopropylmalate/(R)-2-methylmalate dehydratase large subunit: leuC (HEP80_10845); 3-isopropylmalate/(R)-2-methylmalate dehydratase small subunit: leuD (HEP80_10850). Then: (2R,3S)-3-Isopropylmalate <=> 2-Isopropylmaleate + H2O (R04001, EC 4.2.1.33). Catalysed by 3-isopropylmalate/(R)-2-methylmalate dehydratase large subunit: leuC; 3-isopropylmalate/(R)-2-methylmalate dehydratase small subunit: leuD.
3) (2R,3S)-3-Isopropylmalate => 4-Methyl-2-oxopentanoate. (2R,3S)-3-Isopropylmalate + NAD+ <=> (2S)-2-Isopropyl-3-oxosuccinate + NADH + H+ (R04426, EC 1.1.1.85). Catalysed by 3-isopropylmalate dehydrogenase: leuB (HEP80_09595). Then: 4-Methyl-2-oxopentanoate + CO2 <=> (2S)-2-Isopropyl-3-oxosuccinate (R01652). Non-enzymatic.

[Reaction sequence 4 (genes listed for only part of it)]
1) Pyruvate + Thiamin diphosphate => 2-(alpha-Hydroxyethyl)thiamine diphosphate. Pyruvate + Thiamin diphosphate <=> 2-(alpha-Hydroxyethyl)thiamine diphosphate + CO2 (R00014, EC 1.2.4.1, 2.2.1.6). Catalysed by pyruvate dehydrogenase E1 component subunit alpha: pdhA (HEP80_16705); acetolactate synthase I/III small subunit: ilvN (HEP80_11490).
2) 2-(alpha-Hydroxyethyl)thiamine diphosphate + Enzyme N6-(lipoyl)lysine <=> [Dihydrolipoyllysine-residue acetyltransferase] S-acetyldihydrolipoyllysine + Thiamin diphosphate (R03270, EC 1.2.4.1). Catalysed by pyruvate dehydrogenase E1 component subunit alpha: pdhA.
3) [Dihydrolipoyllysine-residue acetyltransferase] S-acetyldihydrolipoyllysine => Acetyl-CoA + Enzyme N6-(dihydrolipoyl)lysine. Reaction R02569.
* Alternative to steps 1-3: Pyruvate => Acetyl-CoA. Pyruvate + CoA + NAD+ <=> Acetyl-CoA + CO2 + NADH + H+ (R00209, EC 1.2.1.104). Catalysed by pyruvate dehydrogenase E1 component subunit alpha: pdhA; dihydrolipoyl dehydrogenase: lpdA (HEP80_17460). Alternatively: 2 Reduced ferredoxin + Acetyl-CoA + CO2 + 2 H+ <=> 2 Oxidized ferredoxin + Pyruvate + CoA (R01196, EC 1.2.7.1). Catalysed by pyruvate-ferredoxin/flavodoxin oxidoreductase: nifJ (HEP80_15495), nifJ (HEP80_21930). Alternatively: Pyruvate + CoA + Oxidized flavodoxin <=> Acetyl-CoA + CO2 + Reduced flavodoxin (R10866, EC 1.2.8.1). Catalysed by pyruvate-ferredoxin/flavodoxin oxidoreductase: nifJ.
4) Enzyme N6-(dihydrolipoyl)lysine => Enzyme N6-(lipoyl)lysine. Enzyme N6-(dihydrolipoyl)lysine + NAD+ <=> Enzyme N6-(lipoyl)lysine + NADH + H+ (R07618, EC 1.8.1.4). Catalysed by dihydrolipoyl dehydrogenase: lpdA.

[Reaction sequence 5 (genes listed for only part of it)]
1) Pyruvate => (S)-2-Acetolactate. (S)-2-Acetolactate + CO2 <=> 2 Pyruvate (R00226, EC 2.2.1.6). Catalysed by acetolactate synthase I/III small subunit: ilvN.
2) (S)-2-Acetolactate <=> 3-Hydroxy-3-methyl-2-oxobutanoic acid (R05071, EC 1.1.1.86). Catalysed by ketol-acid reductoisomerase: ilvC (HEP80_07345).
3) 3-Hydroxy-3-methyl-2-oxobutanoic acid => (R)-2,3-Dihydroxy-3-methylbutanoate. (R)-2,3-Dihydroxy-3-methylbutanoate + NADP+ <=> 3-Hydroxy-3-methyl-2-oxobutanoic acid + NADPH + H+ (R04440, EC 1.1.1.86). Catalysed by ketol-acid reductoisomerase: ilvC.
* Alternative to steps 2-3: (S)-2-Acetolactate => (R)-2,3-Dihydroxy-3-methylbutanoate. (R)-2,3-Dihydroxy-3-methylbutanoate + NADP+ <=> (S)-2-Acetolactate + NADPH + H+ (R04439, EC 1.1.1.86). Catalysed by ketol-acid reductoisomerase: ilvC.
4) (R)-2,3-Dihydroxy-3-methylbutanoate => 3-Methyl-2-oxobutanoic acid. (R)-2,3-Dihydroxy-3-methylbutanoate <=> 3-Methyl-2-oxobutanoic acid + H2O (R04441, EC 4.2.1.9). Catalysed by dihydroxy-acid dehydratase: ilvD (HEP80_20285).
5) 3-Methyl-2-oxobutanoic acid <=> L-Valine. Reaction R01214.
6) New starting compound: 2-Oxobutanoate => (S)-2-Aceto-2-hydroxybutanoate. Pyruvate + 2-Oxobutanoate <=> (S)-2-Aceto-2-hydroxybutanoate + CO2 (R08648, EC 2.2.1.6). Catalysed by acetolactate synthase I/III small subunit: ilvN.
7) (S)-2-Aceto-2-hydroxybutanoate <=> (R)-3-Hydroxy-3-methyl-2-oxopentanoate (R05069, EC 1.1.1.86). Catalysed by ketol-acid reductoisomerase: ilvC.
8) (R)-3-Hydroxy-3-methyl-2-oxopentanoate => (R)-2,3-Dihydroxy-3-methylpentanoate. (R)-2,3-Dihydroxy-3-methylpentanoate + NADP+ <=> (R)-3-Hydroxy-3-methyl-2-oxopentanoate + NADPH + H+ (R05068, EC 1.1.1.86). Catalysed by ketol-acid reductoisomerase: ilvC.
9) (R)-2,3-Dihydroxy-3-methylpentanoate => (S)-3-Methyl-2-oxopentanoic acid. (R)-2,3-Dihydroxy-3-methylpentanoate <=> (S)-3-Methyl-2-oxopentanoic acid + H2O (R05070, EC 4.2.1.9). Catalysed by dihydroxy-acid dehydratase: ilvD.
10) (S)-3-Methyl-2-oxopentanoic acid <=> L-Isoleucine. Reaction R02199.

[Reaction sequence 6 (genes listed for only part of it)]
1) Pyruvate => (R)-2-Methylmalate. Reaction R07399.
2) (R)-2-Methylmalate => 2-Methylmaleate. (R)-2-Methylmalate <=> 2-Methylmaleate + H2O (R03896, EC 4.2.1.35). Catalysed by 3-isopropylmalate/(R)-2-methylmalate dehydratase large subunit: leuC; 3-isopropylmalate/(R)-2-methylmalate dehydratase small subunit: leuD.
3) 2-Methylmaleate => D-erythro-3-Methylmalate. 2-Methylmaleate + H2O <=> D-erythro-3-Methylmalate (R03898, EC 4.2.1.35). Catalysed by 3-isopropylmalate/(R)-2-methylmalate dehydratase large subunit: leuC; 3-isopropylmalate/(R)-2-methylmalate dehydratase small subunit: leuD.
4) D-erythro-3-Methylmalate => 2-Oxobutanoate. 2-Oxobutanoate + CO2 + NADH + H+ <=> D-erythro-3-Methylmalate + NAD+ (R00994, EC 1.1.1.85). Catalysed by 3-isopropylmalate dehydrogenase: leuB.

[Further reactions]
* L-Aspartate => 4-Phospho-L-aspartate. ATP + L-Aspartate <=> ADP + 4-Phospho-L-aspartate (R00480, EC 2.7.2.4). Catalysed by aspartate kinase: HEP80_23315.
* Links 2-Oxoglutarate + L-Phenylalanine and L-Glutamate + Phenylpyruvate. L-Phenylalanine + 2-Oxoglutarate <=> Phenylpyruvate + L-Glutamate (R00694, EC 2.6.1.1). Catalysed by aspartate aminotransferase: HEP80_07460.
* Links 2-Oxoglutarate + L-Tyrosine and L-Glutamate + 3-(4-Hydroxyphenyl)pyruvate. L-Tyrosine + 2-Oxoglutarate <=> 3-(4-Hydroxyphenyl)pyruvate + L-Glutamate (R00734, EC 2.6.1.1). Catalysed by aspartate aminotransferase: HEP80_07460.
* 2-Oxoglutarate => Succinyl-CoA. 2-Oxoglutarate + CoA + NAD+ <=> Succinyl-CoA + CO2 + NADH + H+ (R08549, EC 1.2.1.105). Catalysed by dihydrolipoyl dehydrogenase: lpdA.
* 2-Oxoadipate => Glutaryl-CoA. 2-Oxoadipate + CoA + NAD+ <=> Glutaryl-CoA + CO2 + NADH + H+ (R01933, EC 1.2.1.-). Catalysed by dihydrolipoyl dehydrogenase: lpdA.
* 3-Methyl-2-oxobutanoic acid => 2-Methylpropanoyl-CoA. 3-Methyl-2-oxobutanoic acid + CoA + NAD+ <=> 2-Methylpropanoyl-CoA + CO2 + NADH + H+ (R01210, EC 1.2.1.25). Catalysed by dihydrolipoyl dehydrogenase: lpdA.
* (S)-3-Methyl-2-oxopentanoic acid => (S)-2-Methylbutanoyl-CoA. (S)-3-Methyl-2-oxopentanoic acid + CoA + NAD+ <=> (S)-2-Methylbutanoyl-CoA + CO2 + NADH + H+ (R03171, EC 1.2.1.25). Catalysed by dihydrolipoyl dehydrogenase: lpdA.
* Oxaloacetate <=> L-Aspartate. L-Aspartate + 2-Oxoglutarate <=> Oxaloacetate + L-Glutamate (R00355, EC 2.6.1.1). Catalysed by aspartate aminotransferase: HEP80_07460.
* alpha-Isopropylmalate => (2R,3S)-3-Isopropylmalate. (2R,3S)-3-Isopropylmalate <=> alpha-Isopropylmalate (R10170, EC 4.2.1.33). Catalysed by 3-isopropylmalate/(R)-2-methylmalate dehydratase large subunit: leuC; 3-isopropylmalate/(R)-2-methylmalate dehydratase small subunit: leuD.
* (2R,3S)-3-Isopropylmalate => 4-Methyl-2-oxopentanoate. (2R,3S)-3-Isopropylmalate + NAD+ <=> 4-Methyl-2-oxopentanoate + CO2 + NADH + H+ (R10052, EC 1.1.1.85). Catalysed by 3-isopropylmalate dehydrogenase: leuB.
* 4-Methyl-2-oxopentanoate => 3-Methylbutanoyl-CoA. 4-Methyl-2-oxopentanoate + CoA + NAD+ <=> 3-Methylbutanoyl-CoA + CO2 + NADH + H+ (R01651, EC 1.2.1.25). Catalysed by dihydrolipoyl dehydrogenase: lpdA.
* 2-(2'-Methylthio)ethylmalic acid <=> 3-(2'-Methylthio)ethylmalic acid (R08620, EC 4.2.1.170). Catalysed by 3-isopropylmalate/(R)-2-methylmalate dehydratase large subunit: leuC.
* 2-(3'-Methylthio)propylmalic acid <=> 3-(3'-Methylthio)propylmalic acid (R08624, EC 4.2.1.170). Catalysed by 3-isopropylmalate/(R)-2-methylmalate dehydratase large subunit: leuC.
* 2-(4'-Methylthio)butylmalic acid <=> 3-(4'-Methylthio)butylmalic acid (R08628, EC 4.2.1.170). Catalysed by 3-isopropylmalate/(R)-2-methylmalate dehydratase large subunit: leuC.
* 2-(5'-Methylthio)pentylmalic acid <=> 3-(5'-Methylthio)pentylmalic acid (R08634, EC 4.2.1.170). Catalysed by 3-isopropylmalate/(R)-2-methylmalate dehydratase large subunit: leuC.
* 2-(6'-Methylthio)hexylmalic acid <=> 3-(6'-Methylthio)hexylmalic acid (R08641, EC 4.2.1.170). Catalysed by 3-isopropylmalate/(R)-2-methylmalate dehydratase large subunit: leuC.
* 2-(7'-Methylthio)heptylmalic acid <=> 3-(7'-Methylthio)heptylmalic acid (R08645, EC 4.2.1.170). Catalysed by 3-isopropylmalate/(R)-2-methylmalate dehydratase large subunit: leuC.

This pathway is 2-Oxocarboxylic acid metabolism - Dolichospermum sp. UKL201.
KEGG pathway doz01210
Class: Pathway map

[Modules complete in this genome]
* Ornithine biosynthesis, glutamate => ornithine (M00028)
* Citrate cycle, first carbon oxidation, oxaloacetate => 2-oxoglutarate (M00010)
* Leucine biosynthesis, 2-oxoisovalerate => 2-oxoisocaproate (M00432)
* Pyruvate oxidation, pyruvate => acetyl-CoA (M00307)
